AGORA2 Mobiluncus mulieris FB024 16: Reactions with no subsystem
Organism: Mobiluncus mulieris FB024 16
1 reaction.

reaction | equation | compartment | EC | gene rule | PMID
bio1 | 0.0030965 10-Formyltetrahydrofolate + 0.0030965 2-Demethylmenaquinone 8 + 0.0030965 5-Methyltetrahydrofolate + 0.0030965 acyl carrier protein + 0.025011 Peptidoglycan polymer (n subunits) + 0.0030965 Adenosylcobalamin + 0.42793 L-alanine + 0.0030965 S-Adenosyl-L-methionine + 0.2467 L-arginine + 0.20083 L-asparagine + 0.20083 L-aspartate + 40.1102 ATP + 0.0030965 calcium(2+) + 0.0030965 Chloride + 0.010648 cardiolipin (tetraoctadecanoyl, n-C18:0) + 0.010648 cardiolipin (14-methyl-hexadecanoyl, anteiso-C17) + 0.010648 cardiolipin (15-methyl-hexadecanoyl, iso-C17) + 0.0030965 CoA + 0.0030965 Co2+ + 0.084104 CTP + 0.0030965 Cu2+ + 0.076147 L-cysteine + 0.014386 dATP + 0.017654 dCTP + 0.017654 dGTP + DNA replication + 0.014386 dTTP + 0.0030965 FAD + 0.0030965 Fe2+ + 0.0030965 Fe3+ + 0.21909 L-glutamine + 0.21909 L-glutamate + 0.50987 Glycine + 0.001806 glycerol teichoic acid (n=45), linked, unsubstituted + 0.001806 glycerol teichoic acid (n=45), linked, D-ala substituted + 0.001806 glycerol teichoic acid (n=45), linked, glucose substituted + 0.0030965 Reduced glutathione + 0.13541 GTP + 35.5403 H2O + 0.079264 L-histidine + 0.2418 L-isoleucine + 0.0030965 potassium + 0.37539 L-leucine + 0.28544 L-lysine + 0.1278 L-methionine + 0.0030965 magnesium + 0.0030965 Mn2+ + 0.0030965 Menaquinone 8 + 0.0030965 NAD+ + 0.0030965 NADP+ + 0.010648 phosphatidylethanolamine (dioctadecanoyl, n-C18:0) + 0.010648 Phosphatidylethanolamine (14-methyl-hexadecanoyl, anteiso-C17) + 0.010648 Phosphatidylethanolamine (15-methyl-hexadecanoyl, iso-C17) + 0.010648 Phosphatidylglycerol (dioctadecanoyl, n-C18:0) + 0.010648 Phosphatidylglycerol (14-methyl-hexadecanoyl, anteiso-C17) + 0.010648 Phosphatidylglycerol (15-methyl-hexadecanoyl, iso-C17) + 0.15452 L-phenylalanine + 0.0030965 Protoheme + 0.18435 L-proline + Protein biosynthesis + 0.0030965 Putrescine + 0.0030965 Pyridoxal 5-phosphate + 0.0030965 Ubiquinone-8 + 0.0030965 Riboflavin + RNA transcription + 0.17946 L-serine + 0.0030965 Siroheme + 0.0030965 sulfate + 0.0030965 Spermidine + 0.001885 minor teichoic acid (acetylgalactosamine glucose phosphate, n=30) + 0.0030965 5,6,7,8-Tetrahydrofolate + 0.0030965 Thiamine diphosphate + 0.21107 L-threonine + 0.047202 L-tryptophan + 0.12068 L-tyrosine + 0.025011 Undecaprenyl diphosphate + 0.090832 UTP + 0.35223 L-valine + 0.0030965 Zinc => 0.025011 Peptidoglycan polymer (n-1 subunits) + 40 ADP + 0.0030965 apoprotein + Produced biomass + 0.0030965 Cobinamide + 0.0030965 5,6-Dimethylbenzimidazole + 40 H+ + 39.9969 phosphate + 0.4846 Diphosphate | cytoplasm | - | - | -